One subsystem of Path2Models BMID000000141288, a genome-scale metabolic model of Eubacterium eligens (strain ATCC 27750 / VPI C15-48): 1 reaction and 3 genes.
The model assigns no subsystems; reactions are grouped by the KEGG pathway of their KEGG reaction, so a group may be only a fragment of its pathway. Arrows are two-way because the pipeline did not curate directions.

reaction | equation | compartment | EC | gene rule | PMID
L-tyrosine:2-oxoglutarate aminotransferase | 2-oxoglutarate + L-tyrosine zwitterion <=> 3-(4-hydroxyphenyl)pyruvate + L-glutamate | intracellular | 2.6.1.1, 2.6.1.5, 2.6.1.57, 2.6.1.9 | EUBELI_RS03025 or hisC or MetaCyc_GH1N_180_MONOMER | -

Genes: EUBELI_RS03025, hisC, MetaCyc_GH1N_180_MONOMER

Subsystem: Ubiquinone and other terpenoid-quinone biosynthesis